A KEGG organism pathway
Organism: Sphingopyxis sp. PAMC25046 (Prokaryotes > Bacteria > Alphaproteobacteria > Sphingopyxis)
Derived from the reference map by orthology, which does not show that the pathway is active here.
Only part of this genome's gene assignments is listed here.

## Genes
E5675_06560: phospho-N-acetylmuramoyl-pentapeptide-transferase [K01000; EC 2.7.8.13]
E5675_10955: alanine racemase [K01775; EC 5.1.1.1]
E5675_06590: D-alanine--D-alanine ligase [K01921; EC 6.3.2.4]
E5675_07810: phosphoribosylglycinamide synthetase [K01921; EC 6.3.2.4]
E5675_06555: UDP-N-acetylmuramoyl-tripeptide--D-alanyl-D-alanine ligase [K01929; EC 6.3.2.10]
murG (E5675_06575): undecaprenyldiphospho-muramoylpentapeptide beta-N-acetylglucosaminyltransferase [K02563; EC 2.4.1.227]
E5675_05010: vancomycin resistance protein VanJ [K18353]

This pathway is Vancomycin resistance - Sphingopyxis sp. PAMC25046.
KEGG pathway sphx01502
Class: Human Diseases > Drug resistance: antimicrobial

Vancomycin (VCM) is a glycopeptide antibiotic agent that inhibits the synthesis of peptidolgycan in the production of bacterial cell walls. It is active in most Gram-positive bacteria and acts by binding to the D-Ala-D-Ala C-terminus of pentapeptide, thus blocking the addition of subunits to the peptidoglycan backbone. The resistance to VCM was first described among enterococci in the late 1980s in Europe. Subsequently, vancomycin-resistant enteococci (VRE) have been observed in many countries. The genes encoding resistance are carried on plasmids that can tranfer themselves from cell to cell and on tranponsons that can jump from plamids to the chromosome. Up to now, at least six resistance operon types are characterized, namely VanA, VanB, VanC, VanD, VanE and VanG. The VanA and VanB operons are detected on plasmids or in the chromosome, whereas the rest are found in the chromosome. In addition, Streptomyces, which is non-pathogenic, non-glycopeptide-producing actinomycete, also shows high-level resistance to VCM. In Streptomyces, novel genes (vanK and vanJ) are characterized with no counterparts found in the resistance clusters of pathogenic bacteria. The expression of vancomycin resistance pathway is induced by the VanS-VanR two component system, and D-Ala-D-Lac or D-Ala-D-Ser dipsipeptides are formed in place of D-Ala-D-Ala dipeptide. Thus, VCM cannot bind to pentadepsipeptide[D-Lac] or pentadepsipeptide[D-Ser]. The D-Ala-D-Lac variation shows high levels of resistance to VCM, especially in VanA type, wheras the D-Ala-D-Ser variation shows low levels of resistance. The modified pepidoglycan can interact with cross-linking enzymes (PBPs), thus cell wall is successfully formed.
